Glyoxylate and dicarboxylate metabolism in Escherichia coli O127 H27 str C43 90
Subsystem of AGORA2 Escherichia coli O127 H27 str C43 90, a genome-scale metabolic model of Escherichia coli O127 H27 str C43 90, version 2.01. It holds 17 reactions and 25 genes.

1. Formate Dehydrogenase (FDH), EC 1.2.1.2
   Formate + NAD+ => CO2 + NADH  (cytosol)
   Genes: C4390_RS16655 or (C4390_RS16665 or C4390_RS0124105) or C4390_RS16660 or C4390_RS16530 or C4390_RS04690 or C4390_RS04700 or C4390_RS04695 or C4390_RS04680

2. Glycolaldehyde dehydrogenase (GCALDDr), EC 1.2.1.21
   glycolaldehyde + H2O + NAD+ <=> glycolate + 2 H+ + NADH  (cytosol)
   Genes: C4390_RS16740

3. Glycolate oxidase (GLYCTO1), EC 1.1.3.15
   glycolate + O2 => glyoxylate + Hydrogen peroxide  (cytosol)
   Genes: C4390_RS09060 and unknown gene

4. glyoxalate carboligase (GLXCL), EC 4.1.1.47
   2 glyoxylate + H+ => 2-Hydroxy-3-oxopropanoate + CO2  (cytosol)
   Genes: C4390_RS20735

5. hydroxypyruvate isomerase (HPYRI), EC 5.3.1.22
   3-hydroxypyruvate <=> 2-Hydroxy-3-oxopropanoate  (cytosol)
   Genes: C4390_RS10530 or C4390_RS20730

6. tartronate semialdehyde reductase irreversible (TRSAR)
   2-Hydroxy-3-oxopropanoate + H+ + NADH => D-glycerate + NAD+  (cytosol)
   Genes: C4390_RS20725 or C4390_RS08365

7. tartronate semialdehyde reductase, NADP (TRSARry), EC 1.1.1.60
   2-Hydroxy-3-oxopropanoate + H+ + NADPH <=> D-glycerate + NADP+  (cytosol)
   Genes: C4390_RS20725 or C4390_RS08365

8. Glyoxylate synthase, reversible (GLXS), EC 2.3.3.9
   CoA + H+ + L-malate <=> Acetyl-CoA + glyoxylate + H2O  (cytosol)
   Genes: 1090929.3.3127_45.peg or 1090929.3.4152_44.peg

9. Glycolate oxidase (GLYCTO2), EC 1.1.3.15
   glycolate + Ubiquinone-8 => glyoxylate + Ubiquinol-8  (cytosol)
   Genes: C4390_RS09060 and C4390_RS09070 and C4390_RS09065

10. Glycolate oxidase (GLYCTO3), EC 1.1.3.15
   glycolate + Menaquinone 8 => glyoxylate + Menaquinol 8  (cytosol)
   Genes: C4390_RS09070 and C4390_RS09060 and C4390_RS09065

11. Glycolate oxidase (GLYCTO4), EC 1.1.3.15
   2-Demethylmenaquinone 8 + glycolate => 2-Demethylmenaquinol 8 + glyoxylate  (cytosol)
   Genes: C4390_RS09065 and C4390_RS09070 and C4390_RS09060

12. lacaldehyde reductase (S-propane-1,2-diol forming) (LCARS), EC 1.1.1.77
   H+ + (S)-lactaldehyde + NADH <=> (S)-propane-1,2-diol + NAD+  (cytosol)
   Genes: C4390_RS10260

13. Phosphoglycolate Phosphatase (PGLYCP), EC 3.1.3.18
   2-phosphonatoglycolate(3-) + H2O => glycolate + phosphate  (cytosol)
   Genes: C4390_RS07260

14. (R,R)-tartrate carboxy-lyase (D-glycerate-forming), irreversible (TARCGLYLi)
   H+ + L-tartrate => CO2 + D-glycerate  (cytosol)
   Genes: C4390_RS15260 and C4390_RS15260

15. L(+)-tartrate dehydratase (TARTD), EC 4.2.1.32
   L-tartrate => H2O + Oxaloacetate  (cytosol)
   Genes: C4390_RS08655 or C4390_RS08660

16. tartrate dehydrogenase (TARTRDH), EC 1.1.1.93
   NAD+ + L-tartrate <=> H+ + NADH + Oxaloglycolate  (cytosol)
   Genes: C4390_RS15260 and C4390_RS15260

17. meso-Tartaric acid:NAD+ oxidoreductase (TARTRDH2), EC 1.1.1.93
   NAD+ + meso-Tartrate <=> H+ + NADH + Oxaloglycolate  (cytosol)
   Genes: C4390_RS15260 and C4390_RS15260

Genes: C4390_RS16655, C4390_RS16665, C4390_RS0124105, C4390_RS16660, C4390_RS16530, C4390_RS04690, C4390_RS04700, C4390_RS04695, C4390_RS04680, C4390_RS16740, C4390_RS20735, 1090929.3.3127_45.peg, 1090929.3.4152_44.peg, C4390_RS09060, C4390_RS09070, C4390_RS09065, C4390_RS10530, C4390_RS20730, C4390_RS10260, C4390_RS07260, C4390_RS15260, C4390_RS08655, C4390_RS08660, C4390_RS20725, C4390_RS08365